2702.327 (emmamglass/bacterialvaginosis_interactions): Pentose and glucuronate interconversions
Organism: Gardnerella vaginalis
6 reactions and 6 genes.
The model file names no subsystems; reactions are grouped by the subsystem or pathway that their identifiers have in BiGG, VMH, KEGG or MetaCyc, so a group may be only a fragment of its pathway.
Gene identifiers with a prefix, such as gvh:HMPREF9231_0874, appear to be sequence matches in KEGG and can belong to other species.

1. 2-Dehydro-3-Deoxy-D-Pentonate Glycolaldehyde-Lyase (Pyruvate-Forming) (rxn01306_c), EC 4.1.2.28
   2-Dehydro-3-deoxy-D-xylonate <=> Pyruvate + Glycolaldehyde  (cytosol)
   Genes: gvh:HMPREF9231_0874 or est:DN752_12410

2. GALU (rxn38117_c), EC 2.7.7.9
   UTP + Glucose-1-phosphate <=> UDP-glucose + PPi  (cytosol)
   Genes: gvh:HMPREF9231_0746

3. ATP:D-ribulose 5-phosphotransferase (rxn15219_c), EC 2.7.1.16
   alpha-D-Ribulose + ATP <=> D-Ribulose5-phosphate + ADP + H+  (cytosol)
   Genes: lpl:lp_3556

4. L-Arabinose aldose-ketose-isomerase (rxn15245_c), EC 5.3.1.4
   alpha-L-Arabinose <=> L-Ribulose  (cytosol)
   Genes: gvh:HMPREF9231_1181

5. ATP:L-ribulose 5-phosphotransferase (rxn01763_c), EC 2.7.1.16
   L-Ribulose + ATP <=> L-ribulose-5-phosphate + ADP + H+  (cytosol)
   Genes: lpl:lp_3556

6. L-ribulose-5-phosphate 4-epimerase (rxn04082_c), EC 5.1.3.4
   L-ribulose-5-phosphate <=> D-Xylulose5-phosphate  (cytosol)
   Genes: gvg:HMPREF0421_20373

Genes: gvh:HMPREF9231_0874, est:DN752_12410, gvh:HMPREF9231_0746, lpl:lp_3556, gvh:HMPREF9231_1181, gvg:HMPREF0421_20373